One subsystem of MGYG000317366.gff (ParkinsonLab/ChickenGIT_modeling), a genome-scale metabolic model of an organism or community that the file does not name: 12 reactions and 5 genes.

reaction | equation | compartment | EC | gene rule | PMID
Acetyl-CoA carbon-dioxide ligase | Acetyl-CoA + carboxybiotin -> Malonyl-CoA + BIOT | cytosol | 2.1.3.15 | MGYG000317366_28_16632_17459 | -
Malonyl-CoA:[acyl-carrier-protein] S-malonyltransferase | Malonyl-CoA + ACP -> CoA + Malonyl-acyl-carrierprotein- | cytosol | 2.3.1.39 | MGYG000317366_28_10583_11518 or MGYG000317366_28_11744_12394 | -
Octanoyl-[acyl-carrier protein]:malonyl-[acyl-carrier-protein] C-acyltransferase (decarboxylating) | H+ + Octanoyl-ACP + Malonyl-acyl-carrierprotein- -> CO2 + 3-oxodecanoyl-acp + ACP | cytosol | 2.3.1.179, 2.3.1.41 | MGYG000317366_28_10583_11518 or MGYG000317366_28_11744_12394 or MGYG000317366_28_12685_13908 or MGYG000317366_28_9512_10429 | -
acetyl-CoA:[acyl-carrier-protein] S-acetyltransferase | Acetyl-CoA + ACP <-> CoA + Acetyl-ACP | cytosol | 2.3.1.85, 2.3.1.86 | MGYG000317366_28_10583_11518 or MGYG000317366_28_11744_12394 or MGYG000317366_28_9512_10429 | -
Acyl-[acyl-carrier-protein]:malonyl-[acyl-carrier-protein] C-acyltransferase (decarboxylating) | H+ + Malonyl-acyl-carrierprotein- + Acetyl-ACP -> CO2 + Acetoacetyl-ACP + ACP | cytosol | 2.3.1.179, 2.3.1.41 | MGYG000317366_28_10583_11518 or MGYG000317366_28_11744_12394 or MGYG000317366_28_12685_13908 or MGYG000317366_28_9512_10429 | -
Tetradecanoyl-[acyl-carrier protein]:malonyl-[acyl-carrier-protein] C-acyltransferase (decarboxylating) | H+ + Myristoyl-ACP + Malonyl-acyl-carrierprotein- -> CO2 + 3-oxohexadecanoyl-acp + ACP | cytosol | 2.3.1.179, 2.3.1.41 | MGYG000317366_28_10583_11518 or MGYG000317366_28_11744_12394 or MGYG000317366_28_12685_13908 or MGYG000317366_28_9512_10429 | -
dodecanoyl-[acyl-carrier-protein]:malonyl-[acyl-carrier-protein] C-acyltransferase (decarboxylating) | H+ + Dodecanoyl-ACP + Malonyl-acyl-carrierprotein- -> CO2 + 3-oxotetradecanoyl-acp + ACP | cytosol | 2.3.1.179, 2.3.1.41 | MGYG000317366_28_10583_11518 or MGYG000317366_28_11744_12394 or MGYG000317366_28_12685_13908 or MGYG000317366_28_9512_10429 | -
butyryl-[acyl-carrier protein]:malonyl-[acyl-carrier-protein] C-acyltransferase (decarboxylating) | H+ + Butyryl-ACP + Malonyl-acyl-carrierprotein- -> CO2 + 3-Oxohexanoyl-[acp] + ACP | cytosol | 2.3.1.179, 2.3.1.41 | MGYG000317366_28_10583_11518 or MGYG000317366_28_11744_12394 or MGYG000317366_28_12685_13908 or MGYG000317366_28_9512_10429 | -
Decanoyl-[acyl-carrier protein]:malonyl-[acyl-carrier-protein] C-acyltransferase (decarboxylating) | H+ + Decanoyl-ACP + Malonyl-acyl-carrierprotein- -> CO2 + 3-oxododecanoyl-acp + ACP | cytosol | 2.3.1.179, 2.3.1.41 | MGYG000317366_28_10583_11518 or MGYG000317366_28_11744_12394 or MGYG000317366_28_12685_13908 or MGYG000317366_28_9512_10429 | -
hexanoyl-[acyl-carrier protein]:malonyl-[acyl-carrier-protein] C-acyltransferase (decarboxylating) | H+ + Hexanoyl-ACP + Malonyl-acyl-carrierprotein- -> CO2 + 3-oxooctanoyl-acp + ACP | cytosol | 2.3.1.179, 2.3.1.41 | MGYG000317366_28_10583_11518 or MGYG000317366_28_11744_12394 or MGYG000317366_28_12685_13908 or MGYG000317366_28_9512_10429 | -
beta-ketoacyl-ACP synthase (2) | H+ + Acetyl-CoA + Malonyl-acyl-carrierprotein- -> CoA + CO2 + Acetoacetyl-ACP | cytosol | 2.3.1.180 | MGYG000317366_28_9512_10429 | -
Acetyl-CoA:carbon-dioxide ligase (ADP-forming) | Acetyl-CoA + Carboxybiotin-carboxyl-carrier protein -> Malonyl-CoA + Holo-[carboxylase] | cytosol | 2.1.3.15 | MGYG000317366_28_16632_17459 | -

Subsystem: fatty acid biosynthesis initiation I